A KEGG organism pathway
Organism: Methanonatronarchaeum sp. AMET6-2 (Prokaryotes > Archaea > Methanobacteriota > Methanonatronarchaeum)
Projected from a reference pathway through KEGG orthologs, so not all of it need apply to this organism.

Reaction sequence 1:
Step 1: Glycerone phosphate <=> D-Glyceraldehyde 3-phosphate. D-Glyceraldehyde 3-phosphate <=> Glycerone phosphate (R01015, EC 5.3.1.1). Catalysed by triosephosphate isomerase (TIM): tpiA (MU439_01850).
Step 2: D-Glyceraldehyde 3-phosphate <=> 3-Phospho-D-glyceroyl phosphate. D-Glyceraldehyde 3-phosphate + Orthophosphate + NAD+ <=> 3-Phospho-D-glyceroyl phosphate + NADH + H+ (R01061, EC 1.2.1.59). Catalysed by glyceraldehyde-3-phosphate dehydrogenase (NAD(P)+) (phosphorylating): MU439_03870. Alternatively: D-Glyceraldehyde 3-phosphate + Orthophosphate + NADP+ <=> 3-Phospho-D-glyceroyl phosphate + NADPH + H+ (R01063, EC 1.2.1.59). Catalysed by glyceraldehyde-3-phosphate dehydrogenase (NAD(P)+) (phosphorylating): MU439_03870.
Step 3: 3-Phospho-D-glyceroyl phosphate <=> 3-Phospho-D-glycerate. ATP + 3-Phospho-D-glycerate <=> ADP + 3-Phospho-D-glyceroyl phosphate (R01512, EC 2.7.2.3). Catalysed by phosphoglycerate kinase: pgk (MU439_00300).
Step 4: 3-Phospho-D-glycerate <=> 2-Phospho-D-glycerate. 2-Phospho-D-glycerate <=> 3-Phospho-D-glycerate (R01518, EC 5.4.2.12). Catalysed by 2,3-bisphosphoglycerate-independent phosphoglycerate mutase: MU439_04570.
Step 5: 2-Phospho-D-glycerate <=> Phosphoenolpyruvate. 2-Phospho-D-glycerate <=> Phosphoenolpyruvate + H2O (R00658, EC 4.2.1.11). Catalysed by enolase 1/2/3: MU439_02975.
Step 6: Phosphoenolpyruvate => Pyruvate. ATP + Pyruvate <=> ADP + Phosphoenolpyruvate (R00200, EC 2.7.1.40). Catalysed by pyruvate kinase: pyk (MU439_03295).

Reaction sequence 2:
Step 1: D-Fructose 6-phosphate <=> D-arabino-Hex-3-ulose 6-phosphate. D-arabino-Hex-3-ulose 6-phosphate <=> D-Fructose 6-phosphate (R05339, EC 5.3.1.27). Catalysed by 6-phospho-3-hexuloisomerase: hxlB (MU439_04450); 3-hexulose-6-phosphate synthase / 6-phospho-3-hexuloisomerase: MU439_06385.
Step 2: D-arabino-Hex-3-ulose 6-phosphate <=> D-Ribulose 5-phosphate. D-Ribulose 5-phosphate + Formaldehyde <=> D-arabino-Hex-3-ulose 6-phosphate (R05338, EC 4.1.2.43). Catalysed by bifunctional enzyme Fae/Hps: MU439_01845; 3-hexulose-6-phosphate synthase / 6-phospho-3-hexuloisomerase: MU439_06385.
Step 3: D-Ribulose 5-phosphate <=> D-Ribose 5-phosphate. D-Ribose 5-phosphate <=> D-Ribulose 5-phosphate (R01056, EC 5.3.1.6). Catalysed by ribose 5-phosphate isomerase A: rpiA (MU439_01045).

Reaction sequence 3:
Step 1: L-Serine => O-Acetyl-L-serine. L-Serine + Acetyl-CoA <=> O-Acetyl-L-serine + CoA (R00586, EC 2.3.1.30). Catalysed by serine O-acetyltransferase: cysE (MU439_06100).
Step 2: O-Acetyl-L-serine + Hydrogen sulfide => L-Cysteine. O-Acetyl-L-serine + Hydrogen sulfide <=> L-Cysteine + Acetate (R00897, EC 2.5.1.47). Catalysed by cysteine synthase: cysK (MU439_06105).

Reaction sequence 4:
Step 1: Phosphoenolpyruvate + CO2 => Oxaloacetate. Orthophosphate + Oxaloacetate <=> H2O + Phosphoenolpyruvate + CO2 (R00345, EC 4.1.1.31). Catalysed by phosphoenolpyruvate carboxylase: ppcA (MU439_01635).
Step 2: Oxaloacetate <=> (S)-Malate. (S)-Malate + NAD+ <=> Oxaloacetate + NADH + H+ (R00342, EC 1.1.1.37). Catalysed by malate dehydrogenase: MU439_03335.

Reaction sequence 5 (genes listed for only part of it):
Step 1: alpha-D-Glucose => alpha-D-Glucose 6-phosphate. Reaction R01786 or R02189 or R09085. No gene is listed for this step.
Step 2: alpha-D-Glucose 6-phosphate <=> D-Fructose 6-phosphate (R13199, EC 5.3.1.9). Catalysed by glucose/mannose-6-phosphate isomerase: MU439_04035.
Step 3: D-Fructose 6-phosphate => D-Fructose 1,6-bisphosphate. Reaction R00756 or R05805. No gene is listed for this step.
Step 4: D-Fructose 1,6-bisphosphate <=> Glycerone phosphate + D-Glyceraldehyde 3-phosphate (R01068, EC 4.1.2.13). Catalysed by fructose 1,6-bisphosphate aldolase/phosphatase: MU439_01050; fructose-bisphosphate aldolase / 2-amino-3,7-dideoxy-D-threo-hept-6-ulosonate synthase: MU439_07195.
Step 5: Glycerone phosphate <=> D-Glyceraldehyde 3-phosphate. Reaction R01015 (tpiA), as in step 1 of reaction sequence 1.
Step 6: D-Glyceraldehyde 3-phosphate <=> 3-Phospho-D-glyceroyl phosphate. Reaction R01061 (MU439_03870), as in step 2 of reaction sequence 1. Alternatively: Reaction R01063 (MU439_03870), as in step 2 of reaction sequence 1.
Step 7: 3-Phospho-D-glyceroyl phosphate <=> 3-Phospho-D-glycerate. Reaction R01512 (pgk), as in step 3 of reaction sequence 1.
Step 8: 3-Phospho-D-glycerate <=> 2-Phospho-D-glycerate. Reaction R01518 (MU439_04570), as in step 4 of reaction sequence 1.
Step 9: 2-Phospho-D-glycerate <=> Phosphoenolpyruvate. Reaction R00658 (MU439_02975), as in step 5 of reaction sequence 1.
Step 10: Phosphoenolpyruvate => Pyruvate. Reaction R00200 (pyk), as in step 6 of reaction sequence 1.

Reaction sequence 6 (genes listed for only part of it):
Step 1: CO2 <=> Formylmethanofuran. Reaction R03015. No gene is listed for this step.
Step 2: Formylmethanofuran => 5-Formyl-5,6,7,8-tetrahydromethanopterin. Formylmethanofuran + 5,6,7,8-Tetrahydromethanopterin <=> Methanofuran + 5-Formyl-5,6,7,8-tetrahydromethanopterin (R03390, EC 2.3.1.101). Catalysed by formylmethanofuran--tetrahydromethanopterin N-formyltransferase: MU439_06340.
Step 3: 5-Formyl-5,6,7,8-tetrahydromethanopterin <=> 5,10-Methenyltetrahydromethanopterin. 5,10-Methenyltetrahydromethanopterin + H2O <=> 5-Formyl-5,6,7,8-tetrahydromethanopterin + H+ (R03464, EC 3.5.4.27). Catalysed by methenyltetrahydromethanopterin cyclohydrolase: mch (MU439_06355).
Step 4: 5,10-Methenyltetrahydromethanopterin => 5,10-Methylenetetrahydromethanopterin. 5,10-Methylenetetrahydromethanopterin + Coenzyme F420 + H+ <=> 5,10-Methenyltetrahydromethanopterin + Reduced coenzyme F420 (R04456, EC 1.5.98.1). Catalysed by methylenetetrahydromethanopterin dehydrogenase: MU439_04045.
Step 5: 5,10-Methylenetetrahydromethanopterin => 5-Methyl-5,6,7,8-tetrahydromethanopterin. 5,10-Methylenetetrahydromethanopterin + Reduced coenzyme F420 <=> 5-Methyl-5,6,7,8-tetrahydromethanopterin + Coenzyme F420 (R04464, EC 1.5.98.2). Catalysed by 5,10-methylenetetrahydromethanopterin reductase: MU439_00980.
Step 6: 5-Methyl-5,6,7,8-tetrahydromethanopterin + Coenzyme M => 2-(Methylthio)ethanesulfonate. Reaction R04347. No gene is listed for this step.
Step 7: 2-(Methylthio)ethanesulfonate + Coenzyme B => Methane + Coenzyme M 7-mercaptoheptanoylthreonine-phosphate heterodisulfide. Coenzyme B + 2-(Methylthio)ethanesulfonate <=> Coenzyme M 7-mercaptoheptanoylthreonine-phosphate heterodisulfide + Methane (R04541, EC 2.8.4.1). Catalysed by methyl-coenzyme M reductase alpha subunit: mcrA (MU439_05980); methyl-coenzyme M reductase beta subunit: mcrB (MU439_05995); methyl-coenzyme M reductase gamma subunit: mcrG (MU439_05985).
Step 8: Coenzyme M 7-mercaptoheptanoylthreonine-phosphate heterodisulfide => Coenzyme B + Coenzyme M. Coenzyme M 7-mercaptoheptanoylthreonine-phosphate heterodisulfide + Dihydromethanophenazine <=> Coenzyme B + Coenzyme M + Methanophenazine (R04540, EC 1.8.98.1). Catalysed by heterodisulfide reductase subunit E: MU439_00500.

Reaction sequence 7 (genes listed for only part of it):
Step 1: Methylamine => 2-(Methylthio)ethanesulfonate. Reaction R09998. No gene is listed for this step.
Step 2: New starting compound: Dimethylamine => 2-(Methylthio)ethanesulfonate. Dimethylamine + Coenzyme M <=> 2-(Methylthio)ethanesulfonate + Methylamine (R09999, EC 2.1.1.247, 2.1.1.249). Catalysed by dimethylamine corrinoid protein: MU439_00725.
Step 3: New starting compound: Trimethylamine => 2-(Methylthio)ethanesulfonate. Trimethylamine + Coenzyme M <=> 2-(Methylthio)ethanesulfonate + Dimethylamine (R09124, EC 2.1.1.247, 2.1.1.250). Catalysed by trimethylamine corrinoid protein: MU439_00285, MU439_02470, MU439_03620, MU439_05345.
Step 4: 2-(Methylthio)ethanesulfonate + Coenzyme B => Methane + Coenzyme M 7-mercaptoheptanoylthreonine-phosphate heterodisulfide. Reaction R04541 (mcrA, mcrB, mcrG), as in step 7 of reaction sequence 6.
Step 5: Coenzyme M 7-mercaptoheptanoylthreonine-phosphate heterodisulfide => Coenzyme B. Reaction R04540 (MU439_00500), as in step 8 of reaction sequence 6.

Reaction sequence 8 (genes listed for only part of it):
Step 1: 3-Phospho-D-glycerate => 3-Phosphonooxypyruvate. 3-Phospho-D-glycerate + NAD+ <=> 3-Phosphonooxypyruvate + NADH + H+ (R01513, EC 1.1.1.95). Catalysed by D-3-phosphoglycerate dehydrogenase / 2-oxoglutarate reductase: serA (MU439_04975).
Step 2: 3-Phosphonooxypyruvate => O-Phospho-L-serine. Reaction R04173. No gene is listed for this step.
Step 3: O-Phospho-L-serine => L-Serine. O-Phospho-L-serine + H2O <=> L-Serine + Orthophosphate (R00582, EC 3.1.3.3). Catalysed by phosphoserine phosphatase: serB (MU439_03400); phosphoserine / homoserine phosphotransferase: thrH (MU439_04065).

Reaction sequence 9 (genes listed for only part of it):
Step 1: Oxaloacetate + Acetyl-CoA <=> Citrate. Citrate + CoA <=> Acetyl-CoA + H2O + Oxaloacetate (R00351, EC 2.3.3.3). Catalysed by citrate (Re)-synthase: MU439_04765.
Step 2: Citrate => Isocitrate. Reaction R01325 then R01900 or R01324. No gene is listed for this step.
Step 3: Isocitrate <=> 2-Oxoglutarate. Isocitrate + NAD+ <=> 2-Oxoglutarate + CO2 + NADH + H+ (R00709, EC 1.1.1.41). Catalysed by isocitrate dehydrogenase (NAD+): MU439_04780.

Further reactions:
Fumarate <=> (S)-Malate. (S)-Malate <=> Fumarate + H2O (R01082, EC 4.2.1.2). Catalysed by fumarate hydratase subunit alpha: MU439_01285; fumarate hydratase subunit beta: MU439_01290.
Acetoacetyl-CoA <=> Acetyl-CoA. 2 Acetyl-CoA <=> CoA + Acetoacetyl-CoA (R00238, EC 2.3.1.9). Catalysed by acetyl-CoA C-acetyltransferase: MU439_00395, MU439_05365.
Acetyl-CoA <=> Pyruvate. 2 Reduced ferredoxin + Acetyl-CoA + CO2 + 2 H+ <=> 2 Oxidized ferredoxin + Pyruvate + CoA (R01196, EC 1.2.7.1, 1.2.7.11). Catalysed by pyruvate ferredoxin oxidoreductase alpha subunit: porA (MU439_05230); pyruvate ferredoxin oxidoreductase beta subunit: MU439_05225; pyruvate ferredoxin oxidoreductase delta subunit: MU439_05235; pyruvate ferredoxin oxidoreductase gamma subunit: MU439_05240; 2-oxoglutarate/2-oxoacid ferredoxin oxidoreductase subunit alpha: MU439_03850; 2-oxoglutarate/2-oxoacid ferredoxin oxidoreductase subunit beta: MU439_03855.
Pyruvate => Phosphoenolpyruvate. ATP + Pyruvate + H2O <=> AMP + Phosphoenolpyruvate + Orthophosphate (R00199, EC 2.7.9.2). Catalysed by pyruvate, water dikinase: ppsA (MU439_00770).
CO2 + D-Ribulose 1,5-bisphosphate => 3-Phospho-D-glycerate. D-Ribulose 1,5-bisphosphate + CO2 + H2O <=> 2 3-Phospho-D-glycerate (R00024, EC 4.1.1.39). Catalysed by ribulose-bisphosphate carboxylase large chain: MU439_03680.
D-Fructose 1,6-bisphosphate => D-Fructose 6-phosphate. D-Fructose 1,6-bisphosphate + H2O <=> D-Fructose 6-phosphate + Orthophosphate (R00762, EC 3.1.3.11). Catalysed by fructose 1,6-bisphosphate aldolase/phosphatase: MU439_01050.
Succinyl-CoA <=> 2-Oxoglutarate. 2 Reduced ferredoxin + Succinyl-CoA + CO2 + 2 H+ <=> 2 Oxidized ferredoxin + 2-Oxoglutarate + CoA (R01197, EC 1.2.7.11, 1.2.7.3). Catalysed by 2-oxoglutarate/2-oxoacid ferredoxin oxidoreductase subunit alpha: MU439_03850; 2-oxoglutarate/2-oxoacid ferredoxin oxidoreductase subunit beta: MU439_03855.
D-Ribulose 1,5-bisphosphate => 2-Phosphoglycolate + 3-Phospho-D-glycerate. D-Ribulose 1,5-bisphosphate + Oxygen <=> 3-Phospho-D-glycerate + 2-Phosphoglycolate (R03140, EC 4.1.1.39). Catalysed by ribulose-bisphosphate carboxylase large chain: MU439_03680.
Hydrogen peroxide => Oxygen. 2 Hydrogen peroxide <=> Oxygen + 2 H2O (R00009, EC 1.11.1.6). Catalysed by catalase: MU439_03265.
Glycine => L-Serine. 5,10-Methylenetetrahydrofolate + Glycine + H2O <=> Tetrahydrofolate + L-Serine (R00945, EC 2.1.2.1). Catalysed by glycine hydroxymethyltransferase: MU439_03395.
(S)-Malate <=> Pyruvate. (S)-Malate + NAD+ <=> Pyruvate + CO2 + NADH + H+ (R00214, EC 1.1.1.38). Catalysed by malate dehydrogenase (oxaloacetate-decarboxylating): MU439_00305.
Acetate => Acetyl-CoA. ATP + Acetate + CoA <=> AMP + Diphosphate + Acetyl-CoA (R00235, EC 6.2.1.1). Catalysed by acetyl-CoA synthetase: acs (MU439_02410).
CO2 <=> CO. CO + H2O + 2 Oxidized ferredoxin <=> CO2 + 2 Reduced ferredoxin + 2 H+ (R07157, EC 1.2.7.4). Catalysed by anaerobic carbon-monoxide dehydrogenase catalytic subunit: cooS (MU439_06845).
Methanol => 2-(Methylthio)ethanesulfonate. Methanol + Coenzyme M <=> 2-(Methylthio)ethanesulfonate + H2O (R09098, EC 2.1.1.246, 2.1.1.90). Catalysed by methanol---5-hydroxybenzimidazolylcobamide Co-methyltransferase: MU439_02355; [methyl-Co(III) methanol/glycine betaine-specific corrinoid protein]:coenzyme M methyltransferase: MU439_00860, MU439_01115, mtaA (MU439_01140), MU439_02360, mtaA (MU439_05065); methanol corrinoid protein: MU439_02350.
D-Ribose 5-phosphate <=> 5-Phospho-alpha-D-ribose 1-diphosphate. ATP + D-Ribose 5-phosphate <=> AMP + 5-Phospho-alpha-D-ribose 1-diphosphate (R01049, EC 2.7.6.1). Catalysed by ribose-phosphate pyrophosphokinase: MU439_05545.
2-Oxoglutarate <=> L-Glutamate. L-Glutamate + NADP+ + H2O <=> 2-Oxoglutarate + Ammonia + NADPH + H+ (R00248, EC 1.4.1.3). Catalysed by glutamate dehydrogenase (NAD(P)+): MU439_01670.
D-Glyceraldehyde => D-Glycerate. D-Glyceraldehyde + H2O + Oxidized ferredoxin <=> D-Glycerate + H+ + Reduced ferredoxin (R08571, EC 1.2.7.5). Catalysed by aldehyde:ferredoxin oxidoreductase: MU439_01385, MU439_03580.
alpha-D-Glucose 6-phosphate <=> beta-D-Fructose 6-phosphate (R02740, EC 5.3.1.9). Catalysed by glucose/mannose-6-phosphate isomerase: MU439_04035.
Formate => CO2. Formate + NAD+ <=> H+ + CO2 + NADH (R00519, EC 1.17.1.9). Catalysed by formate dehydrogenase major subunit: MU439_05305; formate dehydrogenase iron-sulfur subunit: MU439_05300; formate dehydrogenase subunit gamma: MU439_05290.
Formaldehyde => 5,10-Methylenetetrahydromethanopterin. 5,6,7,8-Tetrahydromethanopterin + Formaldehyde <=> 5,10-Methylenetetrahydromethanopterin + H2O (R08058, EC 4.2.1.147). Catalysed by bifunctional enzyme Fae/Hps: MU439_01845.

This pathway is Carbon metabolism - Methanonatronarchaeum sp. AMET6-2.
KEGG pathway meam01200
Class: Pathway map

Carbon metabolism is the most basic aspect of life. This map presents an overall view of central carbon metabolism, where the number of carbons is shown for each compound denoted by a circle, excluding a cofactor (CoA, CoM, THF, or THMPT) that is replaced by an asterisk. The map contains carbon utilization pathways of glycolysis (map00010), pentose phosphate pathway (map00030), and citrate cycle (map00020), and six known carbon fixation pathways (map00710 and map00720) as well as some pathways of methane metabolism (map00680). The six carbon fixation pathways are: (1) reductive pentose phosphate cycle (Calvin cycle) in plants and cyanobacteria that perform oxygenic photosynthesis, (2) reductive citrate cycle in photosynthetic green sulfur bacteria and some chemolithoautotrophs, (3) 3-hydroxypropionate bi-cycle in photosynthetic green nonsulfur bacteria, two variants of 4-hydroxybutyrate pathways in Crenarchaeota called (4) hydroxypropionate-hydroxybutyrate cycle and (5) dicarboxylate-hydroxybutyrate cycle, and (6) reductive acetyl-CoA pathway in methanogenic bacteria.

Modules complete in this genome:
Cysteine biosynthesis, serine => cysteine (M00021)
Glycolysis, core module involving three-carbon compounds (M00002)
PRPP biosynthesis, ribose-5P => PRPP (M00005)
Pentose phosphate pathway, archaea, fructose-6P => ribose-5P (M00580)
CAM (Crassulacean acid metabolism), dark (M00168)
Pyruvate oxidation, pyruvate => acetyl-CoA (M00307)
